Aromatic Compound degradation in an organism or community that the file does not name
Subsystem of 895_or_mb1_mdr_rdr_dp_mb2_lib_bz_fix (JorgeAEP/JorgeEspejel_MasterThesis), a genome-scale metabolic model of an organism or community that the file does not name. It holds 5 reactions and 3 genes.
The model file names no subsystems; reactions are grouped by the subsystem or pathway that their identifiers have in BiGG, VMH, KEGG or MetaCyc, so a group may be only a fragment of its pathway.

1. Benzoylsuccinyl-CoA thiolase
   CoA + 4 H+ + O-Succinylbenzoyl-CoA <=> Benzoyl-CoA + Succinyl-CoA  (cytosol)
   MetaNetX MNXR96324

2. Succinyl:benzoate CoA transferase
   Benzoate + 4 H+ + Succinyl-CoA <=> Benzoyl-CoA + Succinate  (cytosol)
   MetaNetX MNXR104614

3. Benzaldehyde dehydrogenase, EC 1.2.1.28, 1.2.1.29
   Benzaldehyde + H2O + NAD+ <=> Benzoate + 2 H+ + NADH  (cytosol)
   Genes: OKGECE_00257
   Rhea 11840, 11841; KEGG R01419, R01486; MetaNetX MNXR96365

4. P-cresol transport vis diffusion (extra-organism to periplasm)
   P-Cresol [periplasm] <=> P-Cresol [extracellular space]
   Genes: OKGECE_00253
   Rhea 35071, 35072; MetaNetX MNXR96888

5. 4-hydroxybenzaldehyde dehydrogenase, EC 1.2.1.28, 1.2.1.64
   4-Hydroxybenzaldehyde + H2O + NAD+ <=> 4-Hydroxybenzoate + 2 H+ + NADH  (cytosol)
   Genes: OKGECE_00257 or OKGECE_02200
   Rhea 20305, 20306; KEGG R01293; MetaNetX MNXR105209

Genes: OKGECE_00257, OKGECE_00253, OKGECE_02200